2a-srb (ModelSEED/ProjectNotebooks): Lipopolysaccharide biosynthesis
Organism: an organism or community that the file does not name
32 reactions and 4 genes.
The model file names no subsystems; reactions are grouped by the subsystem or pathway that their identifiers have in BiGG, VMH, KEGG or MetaCyc, so a group may be only a fragment of its pathway.

1. CTP:3-deoxy-D-manno-octulosonate cytidylyltransferase_c1 (rxn02405_c1), EC 2.7.7.38
   CTP + KDO -> H+ + PPi + CMP-KDO  (cytosol_1)

2. CMP-3-deoxy-D-manno-oct-2-ulosonate:(KDO)-lipid IVA 3-deoxy-D-manno-oct-2-ulosonate transferase_c1 (rxn03439_c1), EC 2.4.99.13
   CMP-KDO + KDO-lipid IV(A) -> H+ + CMP + kdo2-lipid iva  (cytosol_1)

3. Endotoxin Synthesis (lauroyl transferase) (rxn06865_c1), EC 2.3.1.-, 2.3.1.241
   kdo2-lipid iva + Dodecanoyl-ACP -> ACP + Lauroyl-KDO2-lipid IV(A)  (cytosol_1)

4. Endotoxin Synthesis (myristoyl transferase) (rxn06848_c1), EC 2.3.1.-
   Lauroyl-KDO2-lipid IV(A) + Myristoyl-ACP -> ACP + kdo2-lipid a  (cytosol_1)

5. CMP-3-deoxy-D-manno-oct-2-ulosonate:lipid IVA 3-deoxy-D-manno-oct-2-ulosonate transferase_c1 (rxn03182_c1), EC 2.4.99.12
   CMP-KDO + Lipid IV(A) -> H+ + CMP + KDO-lipid IV(A)  (cytosol_1)

6. (R)-3-Hydroxytetradecanoly-[acyl-carrier-protein]:UDP-N-acetyl-glucosamine 3-O-(3-hydroxytetradecanoyl)transferase_c1 (rxn06729_c1), EC 2.3.1.129
   H+ + UDP-N-acetylglucosamine + HMA -> ACP + UDP-3-O-(beta-hydroxymyristoyl)-N-acetylglucosamine  (cytosol_1)

7. UDP-3-O-[(3R)-3-hydroxymyristoyl]-N-acetylglucosamine amidohydrolase_c1 (rxn03146_c1), EC 3.5.1.108
   H2O + UDP-3-O-(beta-hydroxymyristoyl)-N-acetylglucosamine -> Acetate + UDP-3-O-(beta-hydroxymyristoyl)-D-glucosamine  (cytosol_1)

8. (3R)-3-hydroxymyristoyl-[acyl-carrier protein]:UDP-3-O-[(3R)-3-hydroxymyristoyl]-alpha-D-glucosamine N-acetyltransferase_c1 (rxn06723_c1), EC 2.3.1.191
   HMA + UDP-3-O-(beta-hydroxymyristoyl)-D-glucosamine -> ACP + UDP-2,3-bis(3-hydroxytetradecanoyl)glucosamine  (cytosol_1)

9. UDP-2,3-bis(3-hydroxytetradecanoyl)glucosamine:2,3-bis-(3-hydroxytetradecanoyl)-alpha-D-glucosaminyl-1-phosphate 2,3-bis(3-hydroxytetradecanoyl)-glucosaminyltransferase_c1 (rxn03159_c1), EC 2.4.1.182
   UDP-2,3-bis(3-hydroxytetradecanoyl)glucosamine + Lipid X -> UDP + Lipid A disaccharide  (cytosol_1)

10. ATP:2,3,2',3'-tetrakis(3-hydroxytetradecanoyl)-D-glucosaminyl-beta-D-1,6-glucosaminyl-alpha-phosphate 4-O'-phosphotransferase_c1 (rxn03181_c1), EC 2.7.1.130
   ATP + Lipid A disaccharide -> ADP + H+ + Lipid IV(A)  (cytosol_1)

11. UDP-2,3-bis[(3R)-3-hydroxymyristoyl]-alpha-D-glucosamine 2,3-bis[(3R)-3-hydroxymyristoyl]-beta-D-glucosaminyl 1-phosphate phosphohydrolase_c1 (rxn03130_c1), EC 3.6.1.54
   H2O + UDP-2,3-bis(3-hydroxytetradecanoyl)glucosamine -> 2 H+ + Lipid X + UMP  (cytosol_1)

12. D-glycero-beta-D-manno-heptose-7-phosphate aldose-ketose-isomerase_c1 (rxn03917_c1), EC 5.3.1.28
   Sedoheptulose7-phosphate -> D-Glycero-D-manno-heptose7-phosphate  (cytosol_1)

13. ATP:D-glycero-beta-D-manno-heptose 7-phosphate 1-phosphotransferase_c1 (rxn03918_c1), EC 2.7.1.167
   ATP + D-Glycero-D-manno-heptose7-phosphate -> ADP + H+ + D-Glycero-D-manno-heptose1-7-bisphosphate  (cytosol_1)

14. D-glycero-beta-D-manno-heptose 1,7-bisphosphate 7-phosphohydrolase_c1 (rxn03919_c1), EC 3.1.3.82
   H2O + D-Glycero-D-manno-heptose1-7-bisphosphate -> Phosphate + D-Glycero-D-manno-heptose1-phosphate  (cytosol_1)

15. ATP:D-glycero-beta-D-manno-heptose 1-phosphate adenylyltransferase_c1 (rxn03916_c1), EC 2.7.7.70
   ATP + D-Glycero-D-manno-heptose1-phosphate -> PPi + ADP-D-glycero-D-manno-heptose  (cytosol_1)

16. ADP-D-glycero-D-manno-heptose 6-epimerase_c1 (rxn03511_c1), EC 5.1.3.20
   ADP-D-glycero-D-manno-heptose -> ADP-L-glycero-D-manno-heptose  (cytosol_1)

17. (R)-3-Hydroxytetradecanoly-[acyl-carrier-protein]:UDP-N-acetyl-glucosamine 3-O-(3-hydroxytetradecanoyl)transferase_c2 (rxn06729_c2), EC 2.3.1.129
   H+ + UDP-N-acetylglucosamine + HMA -> ACP + UDP-3-O-(beta-hydroxymyristoyl)-N-acetylglucosamine  (cytosol_2)
   Genes: Ga0401165_183_2681_2911_gene or Ga0401165_521_2_118_gene or Ga0401165_105_100_378_gene or Ga0401165_285_2_250_gene

18. UDP-3-O-[(3R)-3-hydroxymyristoyl]-N-acetylglucosamine amidohydrolase_c2 (rxn03146_c2), EC 3.5.1.108
   H2O + UDP-3-O-(beta-hydroxymyristoyl)-N-acetylglucosamine -> Acetate + UDP-3-O-(beta-hydroxymyristoyl)-D-glucosamine  (cytosol_2)

19. (3R)-3-hydroxymyristoyl-[acyl-carrier protein]:UDP-3-O-[(3R)-3-hydroxymyristoyl]-alpha-D-glucosamine N-acetyltransferase_c2 (rxn06723_c2), EC 2.3.1.191
   HMA + UDP-3-O-(beta-hydroxymyristoyl)-D-glucosamine -> ACP + UDP-2,3-bis(3-hydroxytetradecanoyl)glucosamine  (cytosol_2)

20. UDP-2,3-bis(3-hydroxytetradecanoyl)glucosamine:2,3-bis-(3-hydroxytetradecanoyl)-alpha-D-glucosaminyl-1-phosphate 2,3-bis(3-hydroxytetradecanoyl)-glucosaminyltransferase_c2 (rxn03159_c2), EC 2.4.1.182
   UDP-2,3-bis(3-hydroxytetradecanoyl)glucosamine + Lipid X -> UDP + Lipid A disaccharide  (cytosol_2)

21. ATP:2,3,2',3'-tetrakis(3-hydroxytetradecanoyl)-D-glucosaminyl-beta-D-1,6-glucosaminyl-alpha-phosphate 4-O'-phosphotransferase_c2 (rxn03181_c2), EC 2.7.1.130
   ATP + Lipid A disaccharide -> H+ + ADP + Lipid IV(A)  (cytosol_2)

22. CMP-3-deoxy-D-manno-oct-2-ulosonate:lipid IVA 3-deoxy-D-manno-oct-2-ulosonate transferase_c2 (rxn03182_c2), EC 2.4.99.12
   CMP-KDO + Lipid IV(A) -> H+ + CMP + KDO-lipid IV(A)  (cytosol_2)

23. CMP-3-deoxy-D-manno-oct-2-ulosonate:(KDO)-lipid IVA 3-deoxy-D-manno-oct-2-ulosonate transferase_c2 (rxn03439_c2), EC 2.4.99.13
   CMP-KDO + KDO-lipid IV(A) -> H+ + kdo2-lipid iva + CMP  (cytosol_2)

24. Endotoxin Synthesis (lauroyl transferase) (rxn06865_c2), EC 2.3.1.-, 2.3.1.241
   Dodecanoyl-ACP + kdo2-lipid iva -> ACP + Lauroyl-KDO2-lipid IV(A)  (cytosol_2)

25. Endotoxin Synthesis (myristoyl transferase) (rxn06848_c2), EC 2.3.1.-
   Myristoyl-ACP + Lauroyl-KDO2-lipid IV(A) -> ACP + kdo2-lipid a  (cytosol_2)

26. UDP-2,3-bis[(3R)-3-hydroxymyristoyl]-alpha-D-glucosamine 2,3-bis[(3R)-3-hydroxymyristoyl]-beta-D-glucosaminyl 1-phosphate phosphohydrolase_c2 (rxn03130_c2), EC 3.6.1.54
   H2O + UDP-2,3-bis(3-hydroxytetradecanoyl)glucosamine -> 2 H+ + UMP + Lipid X  (cytosol_2)

27. CTP:3-deoxy-D-manno-octulosonate cytidylyltransferase_c2 (rxn02405_c2), EC 2.7.7.38
   CTP + KDO -> PPi + H+ + CMP-KDO  (cytosol_2)

28. D-glycero-beta-D-manno-heptose-7-phosphate aldose-ketose-isomerase_c2 (rxn03917_c2), EC 5.3.1.28
   Sedoheptulose7-phosphate -> D-Glycero-D-manno-heptose7-phosphate  (cytosol_2)

29. ATP:D-glycero-beta-D-manno-heptose 7-phosphate 1-phosphotransferase_c2 (rxn03918_c2), EC 2.7.1.167
   ATP + D-Glycero-D-manno-heptose7-phosphate -> H+ + ADP + D-Glycero-D-manno-heptose1-7-bisphosphate  (cytosol_2)

30. D-glycero-beta-D-manno-heptose 1,7-bisphosphate 7-phosphohydrolase_c2 (rxn03919_c2), EC 3.1.3.82
   H2O + D-Glycero-D-manno-heptose1-7-bisphosphate -> Phosphate + D-Glycero-D-manno-heptose1-phosphate  (cytosol_2)

31. ATP:D-glycero-beta-D-manno-heptose 1-phosphate adenylyltransferase_c2 (rxn03916_c2), EC 2.7.7.70
   ATP + D-Glycero-D-manno-heptose1-phosphate -> PPi + ADP-D-glycero-D-manno-heptose  (cytosol_2)

32. ADP-D-glycero-D-manno-heptose 6-epimerase_c2 (rxn03511_c2), EC 5.1.3.20
   ADP-D-glycero-D-manno-heptose -> ADP-L-glycero-D-manno-heptose  (cytosol_2)